One subsystem of Recon 2.2 (macsbio/efmviz), a genome-scale metabolic model of an organism or community that the file does not name: 15 reactions and 23 genes.

reaction | equation | compartment | EC | gene rule | PMID
GalNAc transferase, Golgi apparatus | protein-linked serine or threonine residue (O-glycosylation site) + UDP-N-acetyl-D-galactosamine(2-) → 0.2 Tn antigen | Golgi apparatus | 2.4.1.41 | HGNC:19873 or HGNC:19875 or HGNC:19877 or HGNC:21531 or HGNC:22946 or HGNC:23242 or HGNC:4123 or HGNC:4124 or HGNC:4125 or HGNC:4126 or HGNC:4127 or HGNC:4128 or HGNC:4129 or HGNC:4130 or HGNC:4131 | -
Core 3 beta-GlcNAc-transferase, Golgi apparatus | Tn antigen + UDP-N-acetyl-alpha-D-glucosamine(2-) → Core 3 | Golgi apparatus | 2.4.1.147 | HGNC:24141 | -
Core 4 beta6-GalNAc-transferase, Golgi apparatus | Core 3 + UDP-N-acetyl-alpha-D-glucosamine(2-) → Core 4 | Golgi apparatus | 2.4.1.148 | HGNC:4205 | -
Core 5 alpha-GalNAc-transferase, Golgi apparatus | Tn antigen + UDP-N-acetyl-D-galactosamine(2-) → Core 5 | Golgi apparatus | - | - | -
Core 6 beta-GlcNAc-transferase A, Golgi apparatus | Tn antigen + UDP-N-acetyl-alpha-D-glucosamine(2-) → Core 6 | Golgi apparatus | 2.4.1.102 | HGNC:4203 | -
N-acetylgalactosamine 4-beta-galactosyltransferase, Golgi apparatus | Core 6 + UDP-D-galactose(2-) → F1alpha | Golgi apparatus | - | - | -
Core 7 alpha-GalNAc-transferase, Golgi apparatus | Tn antigen + UDP-N-acetyl-D-galactosamine(2-) → Core 7 | Golgi apparatus | - | - | -
N-acetylgalactosamine 3-alpha-galactosyltransferase, Golgi apparatus | Tn antigen + UDP-D-galactose(2-) → Core 8 | Golgi apparatus | - | - | -
N-acetylgalactosamine 3-beta-galactosyltransferase, Golgi apparatus | Tn antigen + UDP-D-galactose(2-) → T antigen (core 1) | Golgi apparatus | 2.4.1.122 | HGNC:24337 | -
alpha 1,4-N-acetylglucosaminyltransferase, Golgi apparatus | T antigen (core 1) + UDP-N-acetyl-alpha-D-glucosamine(2-) → GlcNAc-alpha-1,4-Core 1 | Golgi apparatus | - | HGNC:17968 | -
Core 2 acetylglucosaminyltransferase, Golgi apparatus | T antigen (core 1) + UDP-N-acetyl-alpha-D-glucosamine(2-) → Core 2 | Golgi apparatus | 2.4.1.102 | HGNC:17973 or HGNC:4203 or HGNC:4205 | -
alpha 1,4-N-acetylglucosaminyltransferase, Golgi apparatus | Core 2 + UDP-N-acetyl-alpha-D-glucosamine(2-) → GlcNAc-alpha-1,4-Core 2 | Golgi apparatus | - | HGNC:17968 | -
beta-galactoside alpha-2,3-sialyltransferase (T antigen) | T antigen (core 1) + CMP-N-acetyl-beta-neuraminate(2-) → sialyl-T antigen | Golgi apparatus | 2.4.99.4 | HGNC:10862 | -
alpha-N-acetylgalactosaminide alpha-2,6-sialyltransferase | CMP-N-acetyl-beta-neuraminate(2-) + sialyl-T antigen → disialyl-T antigen | Golgi apparatus | 2.4.99.3 | HGNC:23614 | -
alpha-N-acetylgalactosaminide alpha-2,6-sialyltransferase | Tn antigen + CMP-N-acetyl-beta-neuraminate(2-) → sialyl-Tn antigen | Golgi apparatus | 2.4.99.3 | HGNC:23614 | -

Subsystem: O-glycan synthesis